F_nucleatum_subsp_nucleatum (behzadk/ParaGEM): Aromatic Compound degradation
Organism: an organism or community that the file does not name
8 reactions and 1 gene.
The model file names no subsystems; reactions are grouped by the subsystem or pathway that their identifiers have in BiGG, VMH, KEGG or MetaCyc, so a group may be only a fragment of its pathway.

1. Benzoate CoA ligase, EC 6.2.1.25
   ATP + Coenzyme A + 4 H+ + Benzoate → AMP + Diphosphate + Benzoyl-CoA  (cytosol)

2. Succinyl:benzoate CoA transferase
   4 H+ + Succinyl-CoA + Benzoate ⇌ Succinate + Benzoyl-CoA  (cytosol)
   Genes: AAL94817_1

3. Benzylsuccinate CoA-transferase, EC 2.8.3.15
   Succinyl-CoA + Benzylsuccinate ⇌ Succinate + Benzylsuccinyl-CoA  (cytosol)

4. Succinyl:4-hydroxybenzoate CoA transferase
   4-Hydroxybenzoate + Succinyl-CoA ⇌ Succinate + 4 hydroxybenoyl CoA  (cytosol)
   Genes: AAL94817_1

5. Benzylsuccinyl-CoA dehydrogenase
   Flavin adenine dinucleotide reduced + E-Phenylitaconyl-CoA → Flavin adenine dinucleotide oxidized + Benzylsuccinyl-CoA  (cytosol)

6. Benzylsuccinate synthase, EC 4.1.99.11
   Fumarate + Toluene ⇌ Benzylsuccinate  (cytosol)

7. Phenylitaconyl-CoA hydratase, EC 4.2.1.-
   H2O + E-Phenylitaconyl-CoA ⇌ (Hydroxymethylphenyl)succinyl-CoA  (cytosol)

8. 2-[hydroxy(phenyl)methyl]-succinyl-CoA dehydrogenase
   Nicotinamide adenine dinucleotide + (Hydroxymethylphenyl)succinyl-CoA ⇌ H+ + Nicotinamide adenine dinucleotide - reduced + O-Succinylbenzoyl-CoA  (cytosol)